One subsystem of AGORA2 Enterococcus faecalis B1874, a genome-scale metabolic model of Enterococcus faecalis B1874, version 2.01: 6 reactions and 7 genes.

1. Alanine glyoxylate aminotransferase (irreversible), EC 2.6.1.44
   L-alanine + glyoxylate → Glycine + Pyruvate  (cytosol)
   Genes: S9O_RS18455 and S9O_RS18455
   MetaNetX MNXR574

2. Alanine Racemase, EC 5.1.1.1
   L-alanine ⇌ D-alanine  (cytosol)
   Genes: 1157353.3.812.peg
   Rhea 20252; KEGG R00401; MetaNetX MNXR95693

3. D-alanine--D-alanine ligase (EC 6.3.2.4)
   2 D-alanine + ATP → ADP + D-Alanyl-D-alanine + H+ + phosphate  (cytosol)
   MetaNetX MNXR614

4. Argininosuccinate Lyase, EC 4.3.2.1
   N(omega)-(L-Arginino)succinate ⇌ L-arginine + Fumarate  (cytosol)
   Genes: 1157353.3.2198_25.peg
   Rhea 24023; KEGG R01086; MetaNetX MNXR95948

5. L-Asparagine Amidohydrolase / Cyanoamino Acid Metabolism / Nitrogen Metabolism Ec:3.5.1.1 Ec:3.5.1.38
   L-asparagine + H2O → L-aspartate + Ammonium  (cytosol)
   Genes: 1157353.3.1112_15.peg
   MetaNetX MNXR81754

6. Aspartate Transaminase, EC 2.6.1.1
   2-Oxoglutarate + L-aspartate ⇌ L-glutamate + Oxaloacetate  (cytosol)
   Genes: 1157353.3.157.peg or 1157353.3.2208.peg or 1157353.3.853.peg
   Rhea 21827; KEGG R00355; MetaNetX MNXR96079

Genes: S9O_RS18455, 1157353.3.812.peg, 1157353.3.2198_25.peg, 1157353.3.157.peg, 1157353.3.2208.peg, 1157353.3.853.peg, 1157353.3.1112_15.peg

Subsystem: Alanine and aspartate metabolism